A KEGG organism pathway
Organism: Rhodococcus sp. 2G (Prokaryotes > Bacteria > Actinomycetota > Rhodococcus)
Derived from the reference map by orthology, which does not show that the pathway is active here.
Only part of this genome's gene assignments is listed here.

Genes
  BO226_14970: molecular chaperone HtpG [K04079]

Name of this pathway: Protein processing in endoplasmic reticulum - Rhodococcus sp. 2G
KEGG pathway rhzg04141
Class: Genetic Information Processing > Folding, sorting and degradation

The endoplasmic reticulum (ER) is a subcellular organelle where proteins are folded with the help of lumenal chaperones. Newly synthesized peptides enter the ER via the sec61 pore and are glycosylated. Correctly folded proteins are packaged into transport vesicles that shuttle them to the Golgi complex. Misfolded proteins are retained within the ER lumen in complex with molecular chaperones. Proteins that are terminally misfolded bind to BiP and are directed toward degradation through the proteasome in a process called ER-associated degradation (ERAD). Accumulation of misfolded proteins in the ER causes ER stress and activates a signaling pathway called the unfolded protein response (UPR). In certain severe situations, however, the protective mechanisms activated by the UPR are not sufficient to restore normal ER function and cells die by apoptosis.
